# Nucleotide metabolism - Pyxidicoccus parkwayensis
KEGG pathway ppak01232
Organism: Pyxidicoccus parkwayensis (Prokaryotes > Bacteria > Myxococcota > Pyxidicoccus)
The steps and any description are KEGG's general ones. This genome's genes are matched to them by orthology.
Only part of this genome's gene assignments is listed here.
Class: Pathway map

## Pyrimidine deoxyribonucleotide biosynthesis, UDP => dTTP (module M00938, complete in this genome)
(1) UDP <=> dUDP. Reaction R02018.
(2) dUDP <=> dUTP. ATP + dUDP <=> ADP + dUTP (R02331, EC 2.7.4.6). Catalysed by nucleoside-diphosphate kinase: ndk (JY651_16850).
(3) dUTP => dUMP. dUTP + H2O <=> dUMP + Diphosphate (R02100, EC 3.6.1.23). Catalysed by dUTP diphosphatase: dut (JY651_28180).
(4) dUMP => dTMP. Reaction R02101 or R06613.
(5) dTMP => dTDP. ATP + dTMP <=> ADP + dTDP (R02094, EC 2.7.4.9). Catalysed by dTMP kinase: tmk (JY651_18635), tmk (JY651_24565).
(6) dTDP <=> dTTP. ATP + dTDP <=> ADP + dTTP (R02093, EC 2.7.4.6). Catalysed by nucleoside-diphosphate kinase: ndk.

## Deoxyribonucleotide biosynthesis, ADP/GDP/CDP/UDP => dATP/dGTP/dCTP/dUTP (module M00053, partly present)
(1) ADP => dADP. Reaction R02017.
(2) dADP <=> dATP. ATP + dADP <=> ADP + dATP (R01137, EC 2.7.4.6). Catalysed by nucleoside-diphosphate kinase: ndk.
(3) New starting compound: GDP => dGDP. Reaction R02019.
(4) dGDP <=> dGTP. ATP + dGDP <=> ADP + dGTP (R01857, EC 2.7.4.6). Catalysed by nucleoside-diphosphate kinase: ndk.
(5) New starting compound: CDP => dCDP. Reaction R02024.
(6) dCDP <=> dCTP. ATP + dCDP <=> ADP + dCTP (R02326, EC 2.7.4.6). Catalysed by nucleoside-diphosphate kinase: ndk.
(7) New starting compound: UDP <=> dUDP. Reaction R02018.
(8) dUDP <=> dUTP. Reaction R02331 (ndk), as in step 2 of module M00938.

## Guanine ribonucleotide biosynthesis, IMP => GDP,GTP (module M00050, partly present)
(1) IMP => Xanthosine 5'-phosphate. IMP + NAD+ + H2O <=> Xanthosine 5'-phosphate + NADH + H+ (R01130, EC 1.1.1.205). Catalysed by IMP dehydrogenase: guaB (JY651_15170).
(2) Xanthosine 5'-phosphate => GMP. Reaction R01230 or R01231.
(3) GMP <=> GDP. ATP + GMP <=> ADP + GDP (R00332, EC 2.7.4.8). Catalysed by guanylate kinase: gmk (JY651_08600).
(4) GDP <=> GTP. ATP + GDP <=> ADP + GTP (R00330, EC 2.7.4.6). Catalysed by nucleoside-diphosphate kinase: ndk.

## Further reactions
  Adenosine => Inosine. Adenosine + H2O <=> Inosine + Ammonia (R01560, EC 3.5.4.4). Catalysed by adenosine deaminase: add (JY651_21540), add (JY651_30760); purine-nucleoside/S-methyl-5'-thioadenosine phosphorylase / adenosine deaminase: pgeF (JY651_21715).
  Inosine <=> Hypoxanthine. Inosine + Orthophosphate <=> Hypoxanthine + alpha-D-Ribose 1-phosphate (R01863, EC 2.4.2.1). Catalysed by purine-nucleoside phosphorylase: deoD (JY651_26360); purine-nucleoside/S-methyl-5'-thioadenosine phosphorylase / adenosine deaminase: pgeF.
  ADP <=> ATP. ATP + NDP <=> ADP + Nucleoside triphosphate (R00331, EC 2.7.4.6). Catalysed by nucleoside-diphosphate kinase: ndk.
  UDP <=> UTP. ATP + UDP <=> ADP + UTP (R00156, EC 2.7.4.6). Catalysed by nucleoside-diphosphate kinase: ndk.
  CTP <=> CDP. ATP + CDP <=> ADP + CTP (R00570, EC 2.7.4.6). Catalysed by nucleoside-diphosphate kinase: ndk.
  Guanosine <=> Guanine. Guanosine + Orthophosphate <=> Guanine + alpha-D-Ribose 1-phosphate (R02147, EC 2.4.2.1). Catalysed by purine-nucleoside phosphorylase: deoD; purine-nucleoside/S-methyl-5'-thioadenosine phosphorylase / adenosine deaminase: pgeF.
  Hypoxanthine => IMP. IMP + Diphosphate <=> Hypoxanthine + 5-Phospho-alpha-D-ribose 1-diphosphate (R01132, EC 2.4.2.8). Catalysed by hypoxanthine phosphoribosyltransferase: hpt (JY651_06335).
  dGTP => Deoxyguanosine. dGTP + H2O <=> Deoxyguanosine + Triphosphate (R01856, EC 3.1.5.1). Catalysed by dGTPase: dgt (JY651_05470).
  Deoxyguanosine <=> Guanine. Deoxyguanosine + Orthophosphate <=> Guanine + 2-Deoxy-D-ribose 1-phosphate (R01969, EC 2.4.2.1). Catalysed by purine-nucleoside phosphorylase: deoD.
  Guanine => GMP. GMP + Diphosphate <=> Guanine + 5-Phospho-alpha-D-ribose 1-diphosphate (R01229, EC 2.4.2.8). Catalysed by hypoxanthine phosphoribosyltransferase: hpt.
  dGMP <=> dGDP. ATP + dGMP <=> ADP + dGDP (R02090, EC 2.7.4.8). Catalysed by guanylate kinase: gmk.
  Uracil => UMP. UMP + Diphosphate <=> Uracil + 5-Phospho-alpha-D-ribose 1-diphosphate (R00966, EC 2.4.2.9). Catalysed by uracil phosphoribosyltransferase: JY651_06330.
  Uridine => UMP. ATP + Uridine <=> ADP + UMP (R00964, EC 2.7.1.48). Catalysed by uridine kinase: udk (JY651_12045).
  Uridine => UMP. GTP + Uridine <=> GDP + UMP (R00968, EC 2.7.1.48). Catalysed by uridine kinase: udk.
  Cytidine => CMP. ATP + Cytidine <=> ADP + CMP (R00513, EC 2.7.1.48). Catalysed by uridine kinase: udk.
  Cytidine => CMP. GTP + Cytidine <=> GDP + CMP (R00517, EC 2.7.1.48). Catalysed by uridine kinase: udk.
  dUMP => dUDP. ATP + dUMP <=> ADP + dUDP (R02098, EC 2.7.4.9). Catalysed by dTMP kinase: tmk.
  Deoxyuridine => dUMP. ATP + Deoxyuridine <=> ADP + dUMP (R02099, EC 2.7.1.21). Catalysed by thymidine kinase: JY651_06325.
  Deoxycytidine => dCMP. ATP + Deoxycytidine <=> ADP + dCMP (R01666, EC 2.7.1.74). Catalysed by deoxyadenosine/deoxycytidine kinase: JY651_24520.
  Thymidine => dTMP. ATP + Thymidine <=> ADP + dTMP (R01567, EC 2.7.1.21). Catalysed by thymidine kinase: JY651_06325.
  dTTP => dTMP. dTTP + H2O <=> dTMP + Diphosphate (R11323, EC 3.6.1.9, 3.6.1.-). Catalysed by nucleoside triphosphate diphosphatase: mazG (JY651_08420); nucleoside triphosphate pyrophosphatase: maf (JY651_24240).
  Adenosine <=> Adenine. Adenosine + Orthophosphate <=> Adenine + alpha-D-Ribose 1-phosphate (R01561, EC 2.4.2.1). Catalysed by purine-nucleoside phosphorylase: deoD; purine-nucleoside/S-methyl-5'-thioadenosine phosphorylase / adenosine deaminase: pgeF.
  Xanthine => Xanthosine 5'-phosphate. Xanthosine 5'-phosphate + Diphosphate <=> Xanthine + 5-Phospho-alpha-D-ribose 1-diphosphate (R02142, EC 2.4.2.8). Catalysed by hypoxanthine phosphoribosyltransferase: hpt.
  Xanthosine <=> Xanthine. Xanthosine + Orthophosphate <=> Xanthine + alpha-D-Ribose 1-phosphate (R02297, EC 2.4.2.1). Catalysed by purine-nucleoside phosphorylase: deoD.
  ATP => AMP. ATP + H2O <=> AMP + Diphosphate (R00087, EC 3.6.1.9). Catalysed by nucleoside triphosphate diphosphatase: mazG.
  GTP => GMP. GTP + H2O <=> GMP + Diphosphate (R00426, EC 3.6.1.9). Catalysed by nucleoside triphosphate diphosphatase: mazG.
  UTP => UMP. UTP + H2O <=> UMP + Diphosphate (R00662, EC 3.6.1.9, 3.6.1.-). Catalysed by nucleoside triphosphate diphosphatase: mazG; nucleoside triphosphate pyrophosphatase: maf.
  CTP => CMP. CTP + H2O <=> CMP + Diphosphate (R00515, EC 3.6.1.9, 3.6.1.-). Catalysed by nucleoside triphosphate diphosphatase: mazG; nucleoside triphosphate pyrophosphatase: maf.
  dIDP <=> dITP. ATP + dIDP <=> ADP + dITP (R03530, EC 2.7.4.6). Catalysed by nucleoside-diphosphate kinase: ndk.
  Deoxyinosine <=> Hypoxanthine. Deoxyinosine + Orthophosphate <=> Hypoxanthine + 2-Deoxy-D-ribose 1-phosphate (R02748, EC 2.4.2.1). Catalysed by purine-nucleoside phosphorylase: deoD.
  XTP => XDP. XTP + H2O <=> XDP + Orthophosphate (R12589, EC 3.6.1.73). Catalysed by inosine/xanthosine triphosphatase: yjjX (JY651_50720).
  ITP => IDP. ITP + H2O <=> IDP + Orthophosphate (R00719, EC 3.6.1.73). Catalysed by inosine/xanthosine triphosphatase: yjjX.
  IDP <=> ITP. ATP + IDP <=> ADP + ITP (R00722, EC 2.7.4.6). Catalysed by nucleoside-diphosphate kinase: ndk.
  Deoxyadenosine => dAMP. ATP + Deoxyadenosine <=> ADP + dAMP (R02089, EC 2.7.1.76). Catalysed by deoxyadenosine/deoxycytidine kinase: JY651_24520.
  Deoxyadenosine => Deoxyinosine. Deoxyadenosine + H2O <=> Deoxyinosine + Ammonia (R02556, EC 3.5.4.4). Catalysed by adenosine deaminase: add.
  Deoxyadenosine <=> Adenine. Deoxyadenosine + Orthophosphate <=> Adenine + 2-Deoxy-D-ribose 1-phosphate (R02557, EC 2.4.2.1). Catalysed by purine-nucleoside phosphorylase: deoD.

## Modules complete in this genome
  Adenine ribonucleotide biosynthesis, IMP => ADP,ATP (M00049)
  Pyrimidine deoxyribonucleotide biosynthesis, UDP => dTTP (M00938)
